One subsystem of EMBL GEMs Clostridium asparagiforme DSM 15981, a genome-scale metabolic model of Clostridium asparagiforme DSM 15981: 51 reactions and 1 gene.
The model file names no subsystems; reactions are grouped by the subsystem or pathway that their identifiers have in BiGG, VMH, KEGG or MetaCyc, so a group may be only a fragment of its pathway.

reaction | equation | compartment | EC | gene rule | PMID
Adenine transport via diffusion (extracellular to periplasm) | Adenine [extracellular space] ⇌ Adenine [periplasm] | several | - | - | -
Agmatine transport via diffusion (extracellular to periplasm) | Agmatine [extracellular space] ⇌ Agmatine [periplasm] | several | - | - | -
L-alanine transport via diffusion (extracellular to periplasm) | L-Alanine [extracellular space] ⇌ L-Alanine [periplasm] | several | - | - | -
L-arginine transport via diffusion (extracellular to periplasm) | L-Arginine [extracellular space] ⇌ L-Arginine [periplasm] | several | - | - | -
Cadmium (Cd+2) transport via diffusion (extracellular to periplasm) | Cadmium [extracellular space] ⇌ Cadmium [periplasm] | several | - | - | -
L-Cysteinylglycine transport via diffusion (extracellular to periplasm) | Cys-Gly [extracellular space] ⇌ Cys-Gly [periplasm] | several | - | - | -
Choline transport via diffusion (extracellular to periplasm) | Choline [extracellular space] ⇌ Choline [periplasm] | several | - | - | -
Chitobiose transport via diffusion (extracellular to periplasm) | N,N'-diacetylchitobiose [extracellular space] ⇌ N,N'-diacetylchitobiose [periplasm] | several | - | - | -
Citrate transport via diffusion (extracellular to periplasm) | Citrate [extracellular space] ⇌ Citrate [periplasm] | several | - | - | -
Cellobiose transport transport via diffusion extracellular to periplasm | Cellobiose [extracellular space] ⇌ Cellobiose [periplasm] | several | - | NQ535_RS28220 | -
Cellobiose transport via permease | Cellobiose [periplasm] → Cellobiose [cytosol] | several | - | - | -
L-cysteine transport via diffusion (extracellular to periplasm) | L-Cysteine [extracellular space] ⇌ L-Cysteine [periplasm] | several | - | - | -
D-Alanine transport via diffusion (extracellular to periplasm) | D-Alanine [extracellular space] ⇌ D-Alanine [periplasm] | several | - | - | -
D-arabinose transport via diffusion (extracellular to periplasm) | D Arabinose [extracellular space] ⇌ D Arabinose [periplasm] | several | - | NQ535_RS28220 | -
Decanoate transport via diffusion (extracellular to periplasm) | Decanoate (n-C10:0) [extracellular space] ⇌ Decanoate (n-C10:0) [periplasm] | several | - | - | -
Fructoselysine transporter via diffusion (extracellular) | Fructoselysine [extracellular space] ⇌ Fructoselysine [periplasm] | several | - | - | -
Fumarate transport via diffusion (extracellular to periplasm) | Fumarate [extracellular space] ⇌ Fumarate [periplasm] | several | - | - | -
Glycero-3-phosphocholine transport via diffusion (extracellular to periplasm) | Sn-Glycero-3-phosphocholine [extracellular space] ⇌ Sn-Glycero-3-phosphocholine [periplasm] | several | - | - | -
Glycero-3-phospho-1-inositol transport via diffusion (extracellular to periplasm) | Sn-Glycero-3-phospho-1-inositol [extracellular space] ⇌ Sn-Glycero-3-phospho-1-inositol [periplasm] | several | - | - | -
Glycerophosphserine transport via diffusion (extracellular to periplasm) | Glycerophosphoserine [extracellular space] ⇌ Glycerophosphoserine [periplasm] | several | - | - | -
L-galactonate transport via diffusion (extracellular to periplasm) | L-Galactonate [extracellular space] ⇌ L-Galactonate [periplasm] | several | - | - | -
Glycine betaine transport via diffusion (extracellular to periplasm) | Glycine betaine [extracellular space] ⇌ Glycine betaine [periplasm] | several | - | - | -
Glycerol-2-phosphate transport via diffusion (extracellular to periplasm) | Glycerol 2-phosphate [extracellular space] ⇌ Glycerol 2-phosphate [periplasm] | several | - | - | -
Glycine transport via diffusion (extracellular to periplasm) | Glycine [extracellular space] ⇌ Glycine [periplasm] | several | - | - | -
H2O transport via diffusion (extracellular to periplasm) | H2O [extracellular space] ⇌ H2O [periplasm] | several | - | none (spontaneous) | -
Hexanoate transport via diffusion (extracellular to periplasm) | Hexanoate (n-C6:0) [extracellular space] ⇌ Hexanoate (n-C6:0) [periplasm] | several | - | - | -
Citrate transport via diffusion extracellular to periplasm | Isocitrate [extracellular space] ⇌ Isocitrate [periplasm] | several | - | - | -
L-isoleucine transport via diffusion (extracellular to periplasm) | L-Isoleucine [extracellular space] ⇌ L-Isoleucine [periplasm] | several | - | - | -
Potassium transport via diffusion (extracellular to periplasm) | Potassium [extracellular space] ⇌ Potassium [periplasm] | several | - | - | -
Lactose transport via diffusion (extracellular to periplasm) | Lactose [extracellular space] ⇌ Lactose [periplasm] | several | - | - | -
2-O-alpha-mannosyl-D-glycerate transport via diffusion (extracellular to periplasm) | 2(alpha-D-Mannosyl)-D-glycerate [extracellular space] ⇌ 2(alpha-D-Mannosyl)-D-glycerate [periplasm] | several | - | - | -
Mannitol transport via diffusion (extracellular to periplasm) | D-Mannitol [extracellular space] ⇌ D-Mannitol [periplasm] | several | - | - | -
Nitrious oxide transport via diffusion (extracellular to periplasm) | Nitrous oxide [extracellular space] ⇌ Nitrous oxide [periplasm] | several | - | - | -
Ammonia transport via diffusion (extracellular to periplasm) | Ammonium [extracellular space] ⇌ Ammonium [periplasm] | several | - | none (spontaneous) | -
Nickel transport via diffusion (extracellular to periplasm) | Nickel [extracellular space] ⇌ Nickel [periplasm] | several | - | - | -
Octanoate transport via diffusion (extracellular to periplasm) | Octanoate (n-C8:0) [extracellular space] ⇌ Octanoate (n-C8:0) [periplasm] | several | - | - | -
Pantothenate transport via diffusion (extracellular to periplasm) | (R)-Pantothenate [extracellular space] ⇌ (R)-Pantothenate [periplasm] | several | - | - | -
Propionate transport via diffusion | Propionate (n-C3:0) [extracellular space] ⇌ Propionate (n-C3:0) [periplasm] | several | - | - | -
L-Prolinylglycine transport via diffusion (extracellular to periplasm) | L-Prolinylglycine [extracellular space] ⇌ L-Prolinylglycine [periplasm] | several | - | - | -
L-proline transport via diffusion (extracellular to periplasm) | L-Proline [extracellular space] ⇌ L-Proline [periplasm] | several | - | - | -
Psicoselysine transporter via diffusion (extracellular) | Psicoselysine [extracellular space] ⇌ Psicoselysine [periplasm] | several | - | - | -
Putrescine transport via diffusion (extracellular to periplasm) | Putrescine [extracellular space] ⇌ Putrescine [periplasm] | several | - | - | -
Raffinose transport transport via diffusion extracellular to periplasm | Raffinose [extracellular space] ⇌ Raffinose [periplasm] | several | - | NQ535_RS28220 | -
Ribose transport via diffusion (extracellular to periplasm) | D-Ribose [extracellular space] ⇌ D-Ribose [periplasm] | several | - | - | -
Salicin transport transport via diffusion extracellular to periplasm | Salicin [extracellular space] ⇌ Salicin [periplasm] | several | - | NQ535_RS28220 | -
Succinate transport via diffusion (extracellular to periplasm) | Succinate [extracellular space] ⇌ Succinate [periplasm] | several | - | - | -
Trehalose transport via diffusion (extracellular to periplasm) | Trehalose [extracellular space] ⇌ Trehalose [periplasm] | several | - | - | -
UDP-N-acetyl-D-glucosamine transport via diffusion (extracellular to periplasm) | UDP-N-acetyl-D-glucosamine [extracellular space] ⇌ UDP-N-acetyl-D-glucosamine [periplasm] | several | - | - | -
Uracil transport via diffusion (extracellular to periplasm) | Uracil [extracellular space] ⇌ Uracil [periplasm] | several | - | - | -
D-xylose transport via diffusion (extracellular to periplasm) | D-Xylose [extracellular space] ⇌ D-Xylose [periplasm] | several | - | - | -
L-xylulose transport via diffusion (extracellular to periplasm) | L-Xylulose [extracellular space] ⇌ L-Xylulose [periplasm] | several | - | - | -

Subsystem: Transport, Outer Membrane Porin